One subsystem of AGORA2 Ruminococcus bromii L2 63, a genome-scale metabolic model of Ruminococcus bromii L2 63, version 2.01: 13 reactions and 14 genes.

- Acetaldehyde + CoA + NAD+ ⇌ Acetyl-CoA + H+ + NADH in the cytosol. acetaldehyde dehydrogenase (acetylating) (EC 1.2.1.10), encoded by 657321.5.peg.1304 or 657321.5.peg.2058. MetaNetX MNXR353.
- Acetyl-CoA + Carboxybiotin-carboxyl-carrier protein → Holocarboxylase (biotin covalent bound to Lys residue of apoC) + Malonyl-CoA in the cytosol. Acetyl-CoA:carbon-dioxide ligase (ADP-forming) (EC 6.4.1.2), encoded by 657321.5.peg.2010 or (657321.5.peg.743 and 657321.5.peg.744). MetaNetX MNXR48676.
- Acetyl-CoA + CO2 + Reduced ferredoxin ⇌ CoA + Oxidized ferredoxin + H+ + Pyruvate in the cytosol. Pyruvate-flavodoxin oxidoreductase (EC 1.2.7.-) (EC 1.2.7.1), encoded by 657321.5.peg.1648. MetaNetX MNXR84837.
- CoA + Pyruvate → Acetyl-CoA + Formate in the cytosol. pyruvate formate lyase (EC 2.3.1.54), encoded by 657321.5.peg.1652 and 657321.5.peg.1653. MetaNetX MNXR4175.
- Acetyl-CoA + phosphate ⇌ Acetyl phosphate + CoA in the cytosol. phosphotransacetylase (EC 2.3.1.8), no gene assigned. MetaNetX MNXR4502.
- Acetate + ATP ⇌ Acetyl phosphate + ADP in the cytosol. acetate kinase (EC 2.7.2.1), encoded by 657321.5.peg.1307. MetaNetX MNXR390.
- D-Glyceraldehyde + H+ + NADH ⇌ Glycerol + NAD+ in the cytosol. alcohol dehydrogenase (glycerol) (EC 1.1.1.1), encoded by 657321.5.peg.1304 or 657321.5.peg.2058. MetaNetX MNXR68334.
- H2O + (R)-S-lactoylglutathionate(1-) → Reduced glutathione + H+ + D-lactate in the cytosol. Hydroxyacylglutathione Hydrolase (EC 3.1.2.6), encoded by 657321.5.peg.712. Rhea 25248; KEGG R01736; MetaNetX MNXR100353.
- 2 Ferricytochrome c + L-lactate → 2 Ferrocytochrome C + 2 H+ + Pyruvate in the cytosol. L-Lactate dehydrogenase, irreversible, encoded by 657321.5.peg.1358.
- L-lactate + Ubiquinone-8 → Pyruvate + Ubiquinol-8 in the cytosol. L-Lactate dehydrogenase (ubiquinone) (EC 1.1.2.3), encoded by 657321.5.peg.1358. MetaNetX MNXR55668.
- L-lactate + Menaquinone 8 → Menaquinol 8 + Pyruvate in the cytosol. L-Lactate dehydrogenase (menaquinone) (EC 1.1.2.3), encoded by 657321.5.peg.1358. MetaNetX MNXR69304.
- L-malate + NADP+ → CO2 + NADPH + Pyruvate in the cytosol. Malic Enzyme (NADP) (EC 1.1.1.40), encoded by 657321.5.peg.549 and 657321.5.peg.550. Rhea 18256; KEGG R00216; MetaNetX MNXR101443.
- Dihydroxyacetone phosphate → methylglyoxal + phosphate in the cytosol. Methylglyoxal Synthase (EC 4.2.3.3), encoded by 657321.5.peg.1539. Rhea 17940; KEGG R01016; MetaNetX MNXR101551.

Subsystem: Pyruvate metabolism